Path2Models BMID000000140967: Aflatoxin biosynthesis
Organism: Thermaerobacter marianensis (strain ATCC 700841 / DSM 12885 / JCM 10246 / 7p75a)
1 reaction and 2 genes.
The model assigns no subsystems; reactions are grouped by the KEGG pathway of their KEGG reaction, so a group may be only a fragment of its pathway. Arrows are two-way because the pipeline did not curate directions.

reaction | equation | compartment | EC | gene rule | PMID
Acetyl-CoA:carbon-dioxide ligase (ADP-forming) | H(+) + malonyl-CoA(5-) + ADP + phosphate <-> acetyl-CoA(4-) + ATP + bicarbonate | intracellular | 6.4.1.2 | Tmar_1391 or Tmar_2260 | -